Cardiolipin Biosynthesis CL(15:0/18:0/i-19:0/21:0) (SMP0299892)

Organism: Mus musculus
Category: Metabolite Pathway / Metabolic

Description:
Cardiolipin (CL) is an important component of the inner mitochondrial membrane where it constitutes about 20% of the total lipid composition. It is essential for the optimal function of numerous enzymes that are involved in mitochondrial energy metabolism (Wikipedia). Cardiolipin biosynthesis occurs mainly in the mitochondria, but there also exists an alternative synthesis route for CDP-diacylglycerol that takes place in the endoplasmic reticulum. This second route may supplement this pathway. All membrane-localized enzymes are coloured dark green in the image. First, dihydroxyacetone phosphate (or glycerone phosphate) from glycolysis is used by the cytosolic enzyme glycerol-3-phosphate dehydrogenase [NAD(+)] to synthesize sn-glycerol 3-phosphate. Second, the mitochondrial outer membrane enzyme glycerol-3-phosphate acyltransferase esterifies an acyl-group to the sn-1 position of sn-glycerol 3-phosphate to form 1-acyl-sn-glycerol 3-phosphate (lysophosphatidic acid or LPA). Third, the enzyme 1-acyl-sn-glycerol-3-phosphate acyltransferase converts LPA into phosphatidic acid (PA or 1,2-diacyl-sn-glycerol 3-phosphate) by esterifying an acyl-group to the sn-2 position of the glycerol backbone. PA is then transferred to the inner mitochondrial membrane to continue cardiolipin synthesis. Fourth, magnesium-dependent phosphatidate cytidylyltransferase catalyzes the conversion of PA into CDP-diacylglycerol. Fifth, CDP-diacylglycerol--glycerol-3-phosphate 3-phosphatidyltransferase synthesizes phosphatidylglycerophosphate (PGP). Sixth, phosphatidylglycerophosphatase and protein-tyrosine phosphatase dephosphorylates PGP to form phosphatidylglycerol (PG). Last, cardiolipin synthase catalyzes the synthesis of cardiolipin by transferring a phosphatidyl group from a second CDP-diacylglycerol to PG. It requires a divalent metal cation cofactor.

References:
PMID 3027100, PMID 3755721, PMID 3015943, PMID 1721057, PMID 16682971, PMID 16141072